Pathway: Biosynthesis of secondary metabolites - Prochlorococcus marinus MIT 9313 (part 2 of 2)
KEGG pathway pmt01110
Organism: Prochlorococcus marinus MIT 9313 (Prokaryotes > Bacteria > Cyanobacteriota > Prochlorococcus)
Projected from a reference pathway through KEGG orthologs, so not all of it need apply to this organism.

Further reactions
- Indoleglycerol phosphate <=> Indole. Indoleglycerol phosphate <=> Indole + D-Glyceraldehyde 3-phosphate (R02340, EC 4.2.1.20). Catalysed by tryptophan synthase alpha chain: PMT_0465; tryptophan synthase beta chain: PMT_2027.
- L-Methionine <=> S-Adenosyl-L-methionine. Orthophosphate + Diphosphate + S-Adenosyl-L-methionine <=> ATP + L-Methionine + H2O (R00177, EC 2.5.1.6). Catalysed by S-adenosylmethionine synthetase: PMT_1670.
- Acetyl-CoA + Oxaloacetate <=> Citrate. Citrate + CoA <=> Acetyl-CoA + H2O + Oxaloacetate (R00351, EC 2.3.3.1, 2.3.3.5). Catalysed by citrate synthase: PMT_2021.
- Citrate <=> cis-Aconitate. Citrate <=> cis-Aconitate + H2O (R01325, EC 4.2.1.3). Catalysed by aconitate hydratase 2 / 2-methylisocitrate dehydratase: PMT_2249.
- cis-Aconitate <=> Isocitrate. Isocitrate <=> cis-Aconitate + H2O (R01900, EC 4.2.1.3). Catalysed by aconitate hydratase 2 / 2-methylisocitrate dehydratase: PMT_2249.
- L-Serine <=> O-Acetyl-L-serine. L-Serine + Acetyl-CoA <=> O-Acetyl-L-serine + CoA (R00586, EC 2.3.1.30). Catalysed by serine O-acetyltransferase: PMT_0117.
- delta-Carotene <=> alpha-Carotene (R06962, EC 5.5.1.19). Catalysed by lycopene beta-cyclase: PMT_1123, PMT_1773.
- L-Arogenate <=> L-Tyrosine. L-Arogenate + NADP+ <=> L-Tyrosine + CO2 + NADPH + H+ (R00733, EC 1.3.1.78). Catalysed by arogenate dehydrogenase (NADP+): PMT_1724.
- L-Arogenate <=> L-Phenylalanine. L-Arogenate <=> L-Phenylalanine + H2O + CO2 (R00691, EC 4.2.1.51). Catalysed by prephenate dehydratase: PMT_1786.
- 2-Methyl-6-solanyl-1,4-benzoquinol <=> Plastoquinol-9. S-Adenosyl-L-methionine + 2-Methyl-6-solanyl-1,4-benzoquinol <=> S-Adenosyl-L-homocysteine + Plastoquinol-9 (R10709, EC 2.1.1.295). Catalysed by MPBQ/MSBQ methyltransferase: PMT_1785.
- L-Histidine => Hercynine. L-Histidine + 3 S-Adenosyl-L-methionine + H+ <=> Hercynine + 3 S-Adenosyl-L-homocysteine (R01169, EC 2.1.1.44). Catalysed by L-histidine Nalpha-methyltransferase: PMT_0151.
- trans,trans-Farnesyl diphosphate <=> di-trans,poly-cis-Undecaprenyl diphosphate. trans,trans-Farnesyl diphosphate + 8 Isopentenyl diphosphate <=> di-trans,poly-cis-Undecaprenyl diphosphate + 8 Diphosphate (R06447, EC 2.5.1.31). Catalysed by undecaprenyl diphosphate synthase: PMT_1057.
- Acyl-carrier protein + Malonyl-CoA <=> Malonyl-[acyl-carrier protein]. Malonyl-CoA + Acyl-carrier protein <=> CoA + Malonyl-[acyl-carrier protein] (R01626, EC 2.3.1.39). Catalysed by [acyl-carrier-protein] S-malonyltransferase: PMT_1997.
- Acetyl-CoA <=> Malonyl-CoA. ATP + Acetyl-CoA + HCO3- <=> ADP + Orthophosphate + Malonyl-CoA (R00742, EC 6.4.1.2). Catalysed by acetyl-CoA carboxylase, biotin carboxylase subunit: PMT_1588; acetyl-CoA carboxylase carboxyl transferase subunit alpha: PMT_1229; acetyl-CoA carboxylase carboxyl transferase subunit beta: PMT_0534; acetyl-CoA carboxylase biotin carboxyl carrier protein: PMT_0032.
- Acetaldehyde <=> Acetate. Acetaldehyde + NAD+ + H2O <=> Acetate + NADH + H+ (R00710, EC 1.2.1.3). Catalysed by aldehyde dehydrogenase (NAD+): PMT_0191.
- Acetate <=> Acetyl-CoA. ATP + Acetate + CoA <=> AMP + Diphosphate + Acetyl-CoA (R00235, EC 6.2.1.1). Catalysed by acetyl-CoA synthetase: PMT_0389.
- cis-beta-D-Glucosyl-2-hydroxycinnamate <=> cis-2-Hydroxycinnamate. cis-beta-D-Glucosyl-2-hydroxycinnamate + H2O <=> cis-2-Hydroxycinnamate + D-Glucose (R04998, EC 3.2.1.21). Catalysed by beta-glucosidase: PMT_1964.
- Malonyl-CoA <=> Dodecanoyl-[acyl-carrier protein]. Malonyl-CoA + Acetyl-CoA <=> Dodecanoyl-[acyl-carrier protein] (R11671). Catalysed by 3-oxoacyl-[acyl-carrier protein] reductase: PMT_1333; enoyl-[acyl-carrier protein] reductase I: PMT_1881; [acyl-carrier-protein] S-malonyltransferase: PMT_1997.
- L-Aspartate <=> Oxaloacetate. L-Aspartate + 2-Oxoglutarate <=> Oxaloacetate + L-Glutamate (R00355, EC 2.6.1.1). Catalysed by aspartate aminotransferase: PMT_0779.
- 2,3-Bis-(O-geranylgeranyl)-sn-glycerol 1-phosphate <=> 2,3-Bis-(O-phytanyl)-sn-glycerol 1-phosphate. 2,3-Bis-(O-phytanyl)-sn-glycerol 1-phosphate + 8 NAD+ <=> 2,3-Bis-(O-geranylgeranyl)-sn-glycerol 1-phosphate + 8 NADH + 8 H+ (R10325, EC 1.3.1.101). Catalysed by digeranylgeranylglycerophospholipid reductase: PMT_0686.
- 2,3-Bis-(O-geranylgeranyl)-sn-glycerol 1-phosphate <=> 2,3-Bis-(O-phytanyl)-sn-glycerol 1-phosphate. 2,3-Bis-(O-phytanyl)-sn-glycerol 1-phosphate + 8 NADP+ <=> 2,3-Bis-(O-geranylgeranyl)-sn-glycerol 1-phosphate + 8 NADPH + 8 H+ (R10326, EC 1.3.1.101). Catalysed by digeranylgeranylglycerophospholipid reductase: PMT_0686.
- 2,3-Bis-(O-geranylgeranyl)-sn-glycerol 1-phosphate <=> 2,3-Bis-(O-phytanyl)-sn-glycerol 1-phosphate. 2,3-Bis-(O-phytanyl)-sn-glycerol 1-phosphate + Acceptor <=> 2,3-Bis-(O-geranylgeranyl)-sn-glycerol 1-phosphate + Reduced acceptor (R10331, EC 1.3.7.11). Catalysed by digeranylgeranylglycerophospholipid reductase: PMT_0686.
- Pyruvate <=> Phosphoenolpyruvate. ATP + Pyruvate <=> ADP + Phosphoenolpyruvate (R00200, EC 2.7.1.40). Catalysed by pyruvate kinase: PMT_0679.
- Pyruvate <=> Acetyl-CoA. Pyruvate + CoA + NAD+ <=> Acetyl-CoA + CO2 + NADH + H+ (R00209, EC 1.2.1.104). Catalysed by pyruvate dehydrogenase E1 component subunit alpha: PMT_0347; pyruvate dehydrogenase E1 component subunit beta: PMT_0618; dihydrolipoyl dehydrogenase: PMT_0335; pyruvate dehydrogenase E2 component (dihydrolipoyllysine-residue acetyltransferase): PMT_0220.
- Pyruvate <=> Acetyl-CoA. 2 Reduced ferredoxin + Acetyl-CoA + CO2 + 2 H+ <=> 2 Oxidized ferredoxin + Pyruvate + CoA (R01196, EC 1.2.7.1). Catalysed by pyruvate-ferredoxin/flavodoxin oxidoreductase: PMT_0541.
- 4-Coumarate <=> 4-Hydroxystyrene. 4-Coumarate <=> 4-Hydroxystyrene + CO2 (R02952, EC 4.1.1.102). Catalysed by flavin prenyltransferase: PMT_0767.
- L-Tyrosine <=> 3-(4-Hydroxyphenyl)pyruvate. L-Tyrosine + 2-Oxoglutarate <=> 3-(4-Hydroxyphenyl)pyruvate + L-Glutamate (R00734, EC 2.6.1.1, 2.6.1.9). Catalysed by aspartate aminotransferase: PMT_0779; histidinol-phosphate aminotransferase: PMT_2069.
- Geranylgeranyl diphosphate <=> Phytyl diphosphate. Geranylgeranyl diphosphate + 3 H+ + 3 NADPH <=> Phytyl diphosphate + 3 NADP+ (R02063, EC 1.3.1.83). Catalysed by geranylgeranyl diphosphate/geranylgeranyl-bacteriochlorophyllide a reductase: PMT_0577.
- Geranylgeranyl diphosphate <=> all-trans-Nonaprenyl diphosphate. Geranylgeranyl diphosphate + 5 Isopentenyl diphosphate <=> all-trans-Nonaprenyl diphosphate + 5 Diphosphate (R09251, EC 2.5.1.85). Catalysed by all-trans-nonaprenyl-diphosphate synthase: polyprenyl synthetase (PMT_0392).
- all-trans-Neurosporene <=> beta-Zeacarotene (R04801, EC 5.5.1.19). Catalysed by lycopene beta-cyclase: PMT_1123, PMT_1773.
- Dimethylallyl diphosphate <=> tRNA containing 6-isopentenyladenosine. Dimethylallyl diphosphate + tRNA adenine <=> Diphosphate + tRNA containing 6-isopentenyladenosine (R01122, EC 2.5.1.75). Catalysed by tRNA dimethylallyltransferase: PMT_0120.
- Dimethylallyl diphosphate <=> 1-Hydroxy-2-methyl-2-butenyl 4-diphosphate. Dimethylallyl diphosphate + 2 Oxidized ferredoxin + H2O <=> 1-Hydroxy-2-methyl-2-butenyl 4-diphosphate + 2 Reduced ferredoxin + 2 H+ (R08210, EC 1.17.7.4). Catalysed by 4-hydroxy-3-methylbut-2-en-1-yl diphosphate reductase: PMT_1854.
- 2-Oxoglutarate <=> Succinyl-CoA. 2-Oxoglutarate + CoA + NAD+ <=> Succinyl-CoA + CO2 + NADH + H+ (R08549, EC 1.2.1.105). Catalysed by dihydrolipoyl dehydrogenase: PMT_0335.
- L-Glutamate <=> L-Glutamyl 5-phosphate. ATP + L-Glutamate <=> ADP + L-Glutamyl 5-phosphate (R00239, EC 2.7.2.11). Catalysed by glutamate 5-kinase: PMT_0529.
- L-Glutamate <=> N-Acetyl-L-glutamate. Acetyl-CoA + L-Glutamate <=> CoA + N-Acetyl-L-glutamate (R00259, EC 2.3.1.1). Catalysed by glutamate N-acetyltransferase / amino-acid N-acetyltransferase: PMT_2135.
- N-Acetyl-L-glutamate <=> N-Acetyl-L-glutamate 5-phosphate. ATP + N-Acetyl-L-glutamate <=> ADP + N-Acetyl-L-glutamate 5-phosphate (R02649, EC 2.7.2.8). Catalysed by acetylglutamate kinase: PMT_1268.
- Uroporphyrinogen I <=> Coproporphyrinogen I. Uroporphyrinogen I <=> Coproporphyrinogen I + 4 CO2 (R04972, EC 4.1.1.37). Catalysed by uroporphyrinogen decarboxylase: PMT_0445.
- Protoporphyrin <=> Magnesium protoporphyrin. ATP + Protoporphyrin + Magnesium cation + H2O <=> ADP + Orthophosphate + Magnesium protoporphyrin + 2 H+ (R03877, EC 6.6.1.1). Catalysed by magnesium chelatase subunit H: PMT_0815; magnesium chelatase subunit D: PMT_1887; magnesium chelatase subunit I: PMT_1135.
- Magnesium protoporphyrin <=> Magnesium protoporphyrin monomethyl ester. S-Adenosyl-L-methionine + Magnesium protoporphyrin <=> S-Adenosyl-L-homocysteine + Magnesium protoporphyrin monomethyl ester (R04237, EC 2.1.1.11). Catalysed by magnesium-protoporphyrin O-methyltransferase: PMT_2040.
- Magnesium protoporphyrin monomethyl ester <=> 13(1)-Hydroxy-magnesium-protoporphyrin IX 13-monomethyl ester. Magnesium protoporphyrin monomethyl ester + NADPH + H+ + Oxygen <=> 13(1)-Hydroxy-magnesium-protoporphyrin IX 13-monomethyl ester + NADP+ + H2O (R06265, EC 1.14.13.81). Catalysed by magnesium-protoporphyrin IX monomethyl ester (oxidative) cyclase: PMT_2196.
- 13(1)-Hydroxy-magnesium-protoporphyrin IX 13-monomethyl ester <=> 13(1)-Oxo-magnesium-protoporphyrin IX 13-monomethyl ester. 13(1)-Hydroxy-magnesium-protoporphyrin IX 13-monomethyl ester + NADPH + H+ + Oxygen <=> 13(1)-Oxo-magnesium-protoporphyrin IX 13-monomethyl ester + NADP+ + 2 H2O (R06266, EC 1.14.13.81). Catalysed by magnesium-protoporphyrin IX monomethyl ester (oxidative) cyclase: PMT_2196.
- 13(1)-Oxo-magnesium-protoporphyrin IX 13-monomethyl ester <=> Divinylprotochlorophyllide. 13(1)-Oxo-magnesium-protoporphyrin IX 13-monomethyl ester + NADPH + H+ + Oxygen <=> Divinylprotochlorophyllide + NADP+ + 2 H2O (R06267, EC 1.14.13.81). Catalysed by magnesium-protoporphyrin IX monomethyl ester (oxidative) cyclase: PMT_2196.
- Biliverdin <=> (3Z)-Phycocyanobilin. Biliverdin + 4 Reduced ferredoxin <=> (3Z)-Phycocyanobilin + 4 Oxidized ferredoxin (R05817, EC 1.3.7.5). Catalysed by phycocyanobilin:ferredoxin oxidoreductase: PMT_0590.
- Biliverdin <=> 15,16-Dihydrobiliverdin. Biliverdin + Reduced ferredoxin <=> 15,16-Dihydrobiliverdin + Oxidized ferredoxin (R05818, EC 1.3.7.2). Catalysed by 15,16-dihydrobiliverdin:ferredoxin oxidoreductase: PMT_1686.
- 15,16-Dihydrobiliverdin <=> (3Z)-Phycoerythrobilin. 15,16-Dihydrobiliverdin + Reduced ferredoxin <=> (3Z)-Phycoerythrobilin + Oxidized ferredoxin (R05819, EC 1.3.7.3). Catalysed by phycoerythrobilin:ferredoxin oxidoreductase: PMT_1687.
- Heme <=> Heme O. Heme + H2O + trans,trans-Farnesyl diphosphate <=> Heme O + Diphosphate (R07411, EC 2.5.1.141). Catalysed by heme o synthase: PMT_1339.
- Heme O <=> Heme A. Heme O + H2O + 2 Acceptor <=> Heme A + 2 Reduced acceptor (R07412, EC 1.17.99.9). Catalysed by heme a synthase: PMT_1340.
- Heme <=> Biliverdin. Heme + 6 Reduced ferredoxin + 3 Oxygen + 6 H+ <=> Biliverdin + Fe2+ + CO + 6 Oxidized ferredoxin + 3 H2O (R11579, EC 1.14.15.20). Catalysed by heme oxygenase (biliverdin-producing, ferredoxin): PMT_1685.
- 3-Phospho-D-glycerate <=> 3-Phospho-D-glyceroyl phosphate. ATP + 3-Phospho-D-glycerate <=> ADP + 3-Phospho-D-glyceroyl phosphate (R01512, EC 2.7.2.3). Catalysed by phosphoglycerate kinase: PMT_2106.
- 3-Phospho-D-glycerate <=> 3-Phosphonooxypyruvate. 3-Phospho-D-glycerate + NAD+ <=> 3-Phosphonooxypyruvate + NADH + H+ (R01513, EC 1.1.1.95). Catalysed by D-3-phosphoglycerate dehydrogenase / 2-oxoglutarate reductase: PMT_1431.
- L-Serine <=> Pyruvate. L-Serine <=> Pyruvate + Ammonia (R00220, EC 4.3.1.19). Catalysed by threonine dehydratase: PMT_0684.
- L-Cystathionine <=> L-Cysteine. L-Cystathionine + H2O <=> L-Cysteine + Ammonia + 2-Oxobutanoate (R01001, EC 4.4.1.1). Catalysed by cystathionine gamma-lyase: PMT_0226.
- L-Homocysteine <=> L-Methionine. 5-Methyltetrahydrofolate + L-Homocysteine <=> Tetrahydrofolate + L-Methionine (R00946, EC 2.1.1.13). Catalysed by 5-methyltetrahydrofolate--homocysteine methyltransferase: PMT_0729.
- 2-(2'-Methylthio)ethylmalic acid <=> 3-(2'-Methylthio)ethylmalic acid (R08620, EC 4.2.1.170). Catalysed by 3-isopropylmalate/(R)-2-methylmalate dehydratase large subunit: PMT_1844.
- 2-Oxo-5-methylthiopentanoic acid <=> Homomethionine. 2-Oxo-5-methylthiopentanoic acid + L-Amino acid <=> Homomethionine + 2-Oxo acid (R08622, EC 2.6.1.-). Catalysed by branched-chain amino acid aminotransferase: PMT_0728.
- 2-Phospho-D-glycerate <=> Phosphoenolpyruvate. 2-Phospho-D-glycerate <=> Phosphoenolpyruvate + H2O (R00658, EC 4.2.1.11). Catalysed by enolase 1/2/3: PMT_2083.
- 2-Phospho-D-glycerate <=> 3-Phospho-D-glycerate (R01518, EC 5.4.2.12). Catalysed by 2,3-bisphosphoglycerate-independent phosphoglycerate mutase: PMT_1446.
- Ammonia <=> L-Glutamine. L-Glutamine + H2O <=> L-Glutamate + Ammonia (R00256, EC 3.5.1.2, 6.3.5.5). Catalysed by carbamoyl-phosphate synthase large subunit: PMT_0822; carbamoyl-phosphate synthase small subunit: PMT_0653; phosphoribosylformylglycinamidine synthase subunit PurQ / glutaminase: PMT_0539.
- L-Proline <=> (S)-1-Pyrroline-5-carboxylate. L-Proline + NAD+ <=> (S)-1-Pyrroline-5-carboxylate + NADH + H+ (R01248, EC 1.5.1.2). Catalysed by pyrroline-5-carboxylate reductase: PMT_0208.
- L-Proline <=> (S)-1-Pyrroline-5-carboxylate. L-Proline + NADP+ <=> (S)-1-Pyrroline-5-carboxylate + NADPH + H+ (R01251, EC 1.5.1.2). Catalysed by pyrroline-5-carboxylate reductase: PMT_0208.
- Links D-Glyceraldehyde and D-Glycerate. D-Glyceraldehyde + NAD+ + H2O <=> D-Glycerate + NADH + H+ (R01752, EC 1.2.1.3). Catalysed by aldehyde dehydrogenase (NAD+): PMT_0191.
- Links Triacylglycerol and 1,2-Diacyl-sn-glycerol. Triacylglycerol + H2O <=> 1,2-Diacyl-sn-glycerol + Fatty acid (R02250, EC 3.1.1.3). Catalysed by triacylglycerol lipase: PMT_0434.
- Phosphatidate <=> CDP-diacylglycerol. CTP + Phosphatidate <=> Diphosphate + CDP-diacylglycerol (R01799, EC 2.7.7.41). Catalysed by phosphatidate cytidylyltransferase: PMT_1065.
- Phosphatidate <=> 1-Acyl-sn-glycerol 3-phosphate. Phosphatidate + CoA <=> 1-Acyl-sn-glycerol 3-phosphate + Acyl-CoA (R02241, EC 2.3.1.51). Catalysed by 1-acyl-sn-glycerol-3-phosphate acyltransferase: PMT_1998.
- 1,2-Diacyl-sn-glycerol <=> Phosphatidate. ATP + 1,2-Diacyl-sn-glycerol <=> ADP + Phosphatidate (R02240, EC 2.7.1.107). Catalysed by diacylglycerol kinase (ATP): PMT_2066.
- Links 1,2-Diacyl-sn-glycerol and Sulfoquinovosyldiacylglycerol. UDP-6-sulfoquinovose + 1,2-Diacyl-sn-glycerol <=> Sulfoquinovosyldiacylglycerol + UDP (R06867). Catalysed by sulfoquinovosyltransferase: PMT_0049.
- ADP <=> ATP. ATP + NDP <=> ADP + Nucleoside triphosphate (R00331, EC 2.7.4.6). Catalysed by nucleoside-diphosphate kinase: PMT_2148.
- L-Glutamate 5-semialdehyde <=> L-Glutamyl 5-phosphate. L-Glutamate 5-semialdehyde + Orthophosphate + NADP+ <=> L-Glutamyl 5-phosphate + NADPH + H+ (R03313, EC 1.2.1.41). Catalysed by glutamate-5-semialdehyde dehydrogenase: PMT_0436.
- N-Acetyl-L-glutamate 5-semialdehyde <=> N-Acetyl-L-glutamate 5-phosphate. N-Acetyl-L-glutamate 5-semialdehyde + Orthophosphate + NADP+ <=> N-Acetyl-L-glutamate 5-phosphate + NADPH + H+ (R03443, EC 1.2.1.38). Catalysed by N-acetyl-gamma-glutamyl-phosphate reductase: PMT_0709.
- S-Adenosylmethioninamine + Putrescine <=> Spermidine. S-Adenosylmethioninamine + Putrescine <=> 5'-Methylthioadenosine + Spermidine (R01920, EC 2.5.1.16). Catalysed by spermidine synthase: PMT_2213.
- sn-Glycerol 3-phosphate <=> 1-Acyl-sn-glycerol 3-phosphate. Acyl phosphate + sn-Glycerol 3-phosphate <=> 1-Acyl-sn-glycerol 3-phosphate + Orthophosphate (R12241, EC 2.3.1.275). Catalysed by acyl phosphate:glycerol-3-phosphate acyltransferase: PMT_1401.
- D-Ribulose 5-phosphate <=> D-Xylulose 5-phosphate (R01529, EC 5.1.3.1). Catalysed by ribulose-phosphate 3-epimerase: PMT_0569.
- 2-Polyprenyl-6-methoxyphenol <=> 2-Polyprenyl-6-methoxy-1,4-benzoquinone. 2-Polyprenyl-6-methoxyphenol + Oxygen <=> 2-Polyprenyl-6-methoxy-1,4-benzoquinone + H2O (R08773, EC 1.14.13.-). Catalysed by 2-octaprenyl-6-methoxyphenol hydroxylase: PMT_0812.
- D-Fructose 1,6-bisphosphate <=> Glycerone phosphate + D-Glyceraldehyde 3-phosphate (R01068, EC 4.1.2.13). Catalysed by fructose-bisphosphate aldolase, class II: PMT_0537.
- D-Glyceraldehyde 3-phosphate <=> Glycerone phosphate (R01015, EC 5.3.1.1). Catalysed by triosephosphate isomerase (TIM): PMT_0817.
- D-Glyceraldehyde 3-phosphate <=> 3-Phospho-D-glyceroyl phosphate. D-Glyceraldehyde 3-phosphate + Orthophosphate + NAD+ <=> 3-Phospho-D-glyceroyl phosphate + NADH + H+ (R01061, EC 1.2.1.59). Catalysed by glyceraldehyde-3-phosphate dehydrogenase (NAD(P)+) (phosphorylating): PMT_0028.
- D-Glyceraldehyde 3-phosphate <=> 3-Phospho-D-glyceroyl phosphate. D-Glyceraldehyde 3-phosphate + Orthophosphate + NADP+ <=> 3-Phospho-D-glyceroyl phosphate + NADPH + H+ (R01063, EC 1.2.1.59). Catalysed by glyceraldehyde-3-phosphate dehydrogenase (NAD(P)+) (phosphorylating): PMT_0028.
- D-Glyceraldehyde 3-phosphate + D-Fructose 6-phosphate <=> D-Erythrose 4-phosphate + D-Xylulose 5-phosphate. D-Fructose 6-phosphate + D-Glyceraldehyde 3-phosphate <=> D-Erythrose 4-phosphate + D-Xylulose 5-phosphate (R01067, EC 2.2.1.1). Catalysed by transketolase: PMT_1957.
- D-Glyceraldehyde 3-phosphate + Sedoheptulose 7-phosphate <=> D-Xylulose 5-phosphate + D-Ribose 5-phosphate. Sedoheptulose 7-phosphate + D-Glyceraldehyde 3-phosphate <=> D-Ribose 5-phosphate + D-Xylulose 5-phosphate (R01641, EC 2.2.1.1). Catalysed by transketolase: PMT_1957.
- D-Ribose 5-phosphate <=> 5-Phospho-alpha-D-ribose 1-diphosphate. ATP + D-Ribose 5-phosphate <=> AMP + 5-Phospho-alpha-D-ribose 1-diphosphate (R01049, EC 2.7.6.1). Catalysed by ribose-phosphate pyrophosphokinase: PMT_1074.
- D-Ribose 5-phosphate <=> D-Ribulose 5-phosphate (R01056, EC 5.3.1.6). Catalysed by ribose 5-phosphate isomerase A: PMT_1511.
- D-Glyceraldehyde 3-phosphate + Sedoheptulose 7-phosphate <=> D-Erythrose 4-phosphate + D-Fructose 6-phosphate. Sedoheptulose 7-phosphate + D-Glyceraldehyde 3-phosphate <=> D-Erythrose 4-phosphate + D-Fructose 6-phosphate (R08575, EC 2.2.1.2). Catalysed by transaldolase: PMT_1248, PMT_1453.
- D-Fructose 6-phosphate <=> D-Fructose 1,6-bisphosphate. D-Fructose 1,6-bisphosphate + H2O <=> D-Fructose 6-phosphate + Orthophosphate (R00762, EC 3.1.3.11). Catalysed by fructose-1,6-bisphosphatase II / sedoheptulose-1,7-bisphosphatase: PMT_0568.
- 2-Oxoadipate <=> Glutaryl-CoA. 2-Oxoadipate + CoA + NAD+ <=> Glutaryl-CoA + CO2 + NADH + H+ (R01933, EC 1.2.1.-). Catalysed by dihydrolipoyl dehydrogenase: PMT_0335.
- Indole <=> L-Tryptophan. L-Serine + Indole <=> L-Tryptophan + H2O (R00674, EC 4.2.1.20). Catalysed by tryptophan synthase alpha chain: PMT_0465; tryptophan synthase beta chain: PMT_2027.
- S-Adenosyl-L-methionine <=> S-Adenosylmethioninamine. S-Adenosyl-L-methionine + H+ <=> S-Adenosylmethioninamine + CO2 (R00178, EC 4.1.1.50). Catalysed by S-adenosylmethionine decarboxylase: PMT_1716.
- L-Arginine <=> Agmatine. L-Arginine <=> Agmatine + CO2 (R00566, EC 4.1.1.19). Catalysed by arginine decarboxylase: PMT_2150.
- Agmatine <=> Putrescine. Agmatine + H2O <=> Putrescine + Urea (R01157, EC 3.5.3.11). Catalysed by agmatinase: PMT_2214.
- Isocitrate <=> Oxalosuccinate. Isocitrate + NADP+ <=> Oxalosuccinate + NADPH + H+ (R01899, EC 1.1.1.42). Catalysed by isocitrate dehydrogenase: PMT_1935.
- Oxalosuccinate <=> 2-Oxoglutarate. Oxalosuccinate <=> 2-Oxoglutarate + CO2 (R00268, EC 1.1.1.42). Catalysed by isocitrate dehydrogenase: PMT_1935.
- (S)-Malate <=> Oxaloacetate. (S)-Malate + Quinone <=> Oxaloacetate + Hydroquinone (R00361, EC 1.1.5.4). Catalysed by malate dehydrogenase (quinone): PMT_0255.
- (S)-Malate <=> Fumarate. (S)-Malate <=> Fumarate + H2O (R01082, EC 4.2.1.2). Catalysed by fumarate hydratase, class II: PMT_1485.
- D-Glucose 1-phosphate <=> alpha-D-Glucose 6-phosphate (R00959, EC 5.4.2.2). Catalysed by phosphoglucomutase: PMT_1614.
- alpha-D-Glucose 6-phosphate <=> beta-D-Glucose 6-phosphate (R02739, EC 5.3.1.9). Catalysed by glucose-6-phosphate isomerase: PMT_0714.
- beta-D-Glucose 6-phosphate <=> D-Glucono-1,5-lactone 6-phosphate. beta-D-Glucose 6-phosphate + NADP+ <=> D-Glucono-1,5-lactone 6-phosphate + NADPH + H+ (R02736, EC 1.1.1.363, 1.1.1.49). Catalysed by glucose-6-phosphate 1-dehydrogenase: PMT_1102.
- D-Glucono-1,5-lactone 6-phosphate <=> 6-Phospho-D-gluconate. D-Glucono-1,5-lactone 6-phosphate + H2O <=> 6-Phospho-D-gluconate (R02035, EC 3.1.1.31). Catalysed by 6-phosphogluconolactonase: PMT_0564.
- 6-Phospho-D-gluconate <=> D-Ribulose 5-phosphate. 6-Phospho-D-gluconate + NADP+ <=> D-Ribulose 5-phosphate + CO2 + NADPH + H+ (R01528, EC 1.1.1.44). Catalysed by 6-phosphogluconate dehydrogenase: PMT_0565.
- 6-Phospho-D-gluconate <=> D-Ribulose 5-phosphate. 6-Phospho-D-gluconate + NAD+ <=> D-Ribulose 5-phosphate + CO2 + NADH + H+ (R10221, EC 1.1.1.343). Catalysed by 6-phosphogluconate dehydrogenase: PMT_0565.
- beta-D-Glucose 6-phosphate <=> D-Glucono-1,5-lactone 6-phosphate. beta-D-Glucose 6-phosphate + NAD+ <=> D-Glucono-1,5-lactone 6-phosphate + NADH + H+ (R10907, EC 1.1.1.363). Catalysed by glucose-6-phosphate 1-dehydrogenase: PMT_1102.
- alpha-D-Glucose 6-phosphate <=> beta-D-Fructose 6-phosphate (R02740, EC 5.3.1.9). Catalysed by glucose-6-phosphate isomerase: PMT_0714.
- alpha-D-Glucose 6-phosphate <=> D-Fructose 6-phosphate (R13199, EC 5.3.1.9). Catalysed by glucose-6-phosphate isomerase: PMT_0714.
- D-Glucose 1-phosphate <=> D-Glucose 6-phosphate (R08639, EC 5.4.2.2). Catalysed by phosphoglucomutase: PMT_1614.
- D-Glucose 6-phosphate <=> D-Glucose. ATP + D-Glucose <=> ADP + D-Glucose 6-phosphate (R00299, EC 2.7.1.2). Catalysed by glucokinase: PMT_0425; glucokinase: PMT_0437.
- D-Glucose 6-phosphate <=> D-Fructose 6-phosphate (R00771, EC 5.3.1.9). Catalysed by glucose-6-phosphate isomerase: PMT_0714.
- 1D-myo-Inositol 3-phosphate <=> myo-Inositol. 1D-myo-Inositol 3-phosphate + H2O <=> myo-Inositol + Orthophosphate (R01187, EC 3.1.3.25). Catalysed by myo-inositol-1(or 4)-monophosphatase: PMT_0183, PMT_0699.
- Starch <=> D-Glucose 1-phosphate. Starch + Orthophosphate <=> Amylose + D-Glucose 1-phosphate (R02111, EC 2.4.1.1). Catalysed by glycogen phosphorylase: PMT_1946; 4-alpha-glucanotransferase: PMT_1071.
- Starch <=> Maltose + Dextrin. Starch <=> Dextrin + Maltose (R02112, EC 3.2.1.133). Catalysed by cyclomaltodextrinase / maltogenic alpha-amylase / neopullulanase: PMT_0192.
- Maltodextrin <=> Maltose. Maltodextrin + H2O <=> Maltose (R11262, EC 3.2.1.133). Catalysed by cyclomaltodextrinase / maltogenic alpha-amylase / neopullulanase: PMT_0192.
- L-Homoserine <=> O-Succinyl-L-homoserine. Succinyl-CoA + L-Homoserine <=> CoA + O-Succinyl-L-homoserine (R01777, EC 2.3.1.46). Catalysed by homoserine O-succinyltransferase/O-acetyltransferase: PMT_0876.
- O-Succinyl-L-homoserine <=> Succinate + L-Cystathionine. O-Succinyl-L-homoserine + L-Cysteine <=> L-Cystathionine + Succinate (R03260, EC 2.5.1.48). Catalysed by cystathionine gamma-synthase: PMT_0225.
- Succinate <=> Fumarate. Quinone + Succinate <=> Hydroquinone + Fumarate (R02164, EC 1.3.5.1). Catalysed by succinate dehydrogenase flavoprotein subunit: PMT_0132; succinate dehydrogenase iron-sulfur subunit: PMT_0133; succinate dehydrogenase cytochrome b subunit: PMT_0131.
- L-Threonine <=> 2-Oxobutanoate. L-Threonine <=> 2-Oxobutanoate + Ammonia (R00996, EC 4.3.1.19). Catalysed by threonine dehydratase: PMT_0684.
- (2'S)-Deoxymyxol 2'-alpha-L-fucoside <=> (3R,2'S)-Myxol 2'-alpha-L-fucoside (R07556, EC 1.14.13.-). Catalysed by beta-carotene hydroxylase: PMT_1816.
- Geranyl diphosphate <=> all-trans-Nonaprenyl diphosphate. Geranyl diphosphate + 7 Isopentenyl diphosphate <=> all-trans-Nonaprenyl diphosphate + 7 Diphosphate (R09250, EC 2.5.1.84). Catalysed by all-trans-nonaprenyl-diphosphate synthase: polyprenyl synthetase.
- Links Echinenone and 3'-Hydroxyechinenone. Echinenone + 2 Reduced ferredoxin + H+ + Oxygen <=> 3'-Hydroxyechinenone + 2 Oxidized ferredoxin + H2O (R07561, EC 1.14.13.-). Catalysed by beta-carotene hydroxylase: PMT_1816.
- Penicillin <=> Penicilloic acid. Penicillin + H2O <=> Penicilloic acid (R06363, EC 3.5.2.6). Catalysed by beta-lactamase class A: PMT_1133.
- Fe-coproporphyrin III <=> Coproporphyrin III. Fe-coproporphyrin III + 2 H+ <=> Coproporphyrin III + Fe2+ (R11329, EC 4.99.1.9). Catalysed by protoporphyrin/coproporphyrin ferrochelatase: PMT_1240.
- Aminofructose 6-phosphate <=> Iminoerythrose 4-phosphate. Aminofructose 6-phosphate + D-Ribose 5-phosphate <=> Iminoerythrose 4-phosphate + Sedoheptulose 7-phosphate (R06590, EC 2.2.1.1). Catalysed by transketolase: PMT_1957.
- AMP <=> ADP. ATP + AMP <=> 2 ADP (R00127, EC 2.7.4.3). Catalysed by adenylate kinase: PMT_1751.
- IMP <=> 1-(5'-Phosphoribosyl)-5-formamido-4-imidazolecarboxamide. IMP + H2O <=> 1-(5'-Phosphoribosyl)-5-formamido-4-imidazolecarboxamide (R01127, EC 3.5.4.10). Catalysed by phosphoribosylaminoimidazolecarboxamide formyltransferase / IMP cyclohydrolase: PMT_1857.
- IMP <=> Xanthosine 5'-phosphate. IMP + NAD+ + H2O <=> Xanthosine 5'-phosphate + NADH + H+ (R01130, EC 1.1.1.205). Catalysed by IMP dehydrogenase: PMT_1126.
- Xanthosine 5'-phosphate <=> Xanthosine. Xanthosine 5'-phosphate + H2O <=> Xanthosine + Orthophosphate (R02719, EC 3.1.3.5). Catalysed by 5'/3'-nucleotidase: PMT_0366.
- L-Asparagine <=> L-Aspartate. L-Asparagine + H2O <=> L-Aspartate + Ammonia (R00485, EC 3.5.1.1). Catalysed by L-asparaginase: PMT_0825.
- Sulfate <=> Adenylyl sulfate. ATP + Sulfate <=> Diphosphate + Adenylyl sulfate (R00529, EC 2.7.7.4). Catalysed by sulfate adenylyltransferase: PMT_1799.
- 5-Phosphoribosylamine <=> 5-Phospho-alpha-D-ribose 1-diphosphate. 5-Phosphoribosylamine + Diphosphate + L-Glutamate <=> L-Glutamine + 5-Phospho-alpha-D-ribose 1-diphosphate + H2O (R01072, EC 2.4.2.14). Catalysed by amidophosphoribosyltransferase: PMT_0004.
- L-Leucine <=> 4-Methyl-2-oxopentanoate. L-Leucine + 2-Oxoglutarate <=> 4-Methyl-2-oxopentanoate + L-Glutamate (R01090, EC 2.6.1.42). Catalysed by branched-chain amino acid aminotransferase: PMT_0728.
- beta-D-Glucose <=> beta-D-Glucose 6-phosphate. ATP + beta-D-Glucose <=> ADP + beta-D-Glucose 6-phosphate (R01600, EC 2.7.1.2). Catalysed by glucokinase: PMT_0425; glucokinase: PMT_0437.
- alpha-D-Glucose <=> alpha-D-Glucose 6-phosphate. ATP + alpha-D-Glucose <=> ADP + alpha-D-Glucose 6-phosphate (R01786, EC 2.7.1.2). Catalysed by glucokinase: PMT_0425; glucokinase: PMT_0437.
- N-Acetylornithine <=> N-Acetyl-L-glutamate 5-semialdehyde. N-Acetylornithine + 2-Oxoglutarate <=> N-Acetyl-L-glutamate 5-semialdehyde + L-Glutamate (R02283, EC 2.6.1.11). Catalysed by acetylornithine/N-succinyldiaminopimelate aminotransferase: PMT_0331.
- Prunasin <=> Mandelonitrile. Prunasin + H2O <=> Mandelonitrile + D-Glucose (R02558, EC 3.2.1.21). Catalysed by beta-glucosidase: PMT_1964.
- Prunasin <=> Amygdalin. Prunasin + D-Glucose <=> Amygdalin + H2O (R02985, EC 3.2.1.21). Catalysed by beta-glucosidase: PMT_1964.
- 5-Phosphoribosylamine <=> 5'-Phosphoribosylglycinamide. ATP + 5-Phosphoribosylamine + Glycine <=> ADP + Orthophosphate + 5'-Phosphoribosylglycinamide (R04144, EC 6.3.4.13). Catalysed by phosphoribosylamine---glycine ligase: PMT_1416.
- 5'-Phosphoribosylglycinamide <=> 5'-Phosphoribosyl-N-formylglycinamide. 10-Formyltetrahydrofolate + 5'-Phosphoribosylglycinamide <=> Tetrahydrofolate + 5'-Phosphoribosyl-N-formylglycinamide (R04325, EC 2.1.2.2). Catalysed by phosphoribosylglycinamide formyltransferase 1: PMT_0710.
- 5'-Phosphoribosyl-N-formylglycinamide <=> 2-(Formamido)-N1-(5'-phosphoribosyl)acetamidine. ATP + 5'-Phosphoribosyl-N-formylglycinamide + L-Glutamine + H2O <=> ADP + Orthophosphate + 2-(Formamido)-N1-(5'-phosphoribosyl)acetamidine + L-Glutamate (R04463, EC 6.3.5.3). Catalysed by phosphoribosylformylglycinamidine synthase subunit PurS: PMT_0540; phosphoribosylformylglycinamidine synthase subunit PurQ / glutaminase: PMT_0539; phosphoribosylformylglycinamidine synthase subunit PurL: PMT_0003.
- 2-(Formamido)-N1-(5'-phosphoribosyl)acetamidine <=> Aminoimidazole ribotide. ATP + 2-(Formamido)-N1-(5'-phosphoribosyl)acetamidine <=> ADP + Orthophosphate + Aminoimidazole ribotide (R04208, EC 6.3.3.1). Catalysed by phosphoribosylformylglycinamidine cyclo-ligase: PMT_1691.
- Aminoimidazole ribotide <=> 5-Carboxyamino-1-(5-phospho-D-ribosyl)imidazole. ATP + Aminoimidazole ribotide + HCO3- <=> ADP + Orthophosphate + 5-Carboxyamino-1-(5-phospho-D-ribosyl)imidazole (R07404, EC 6.3.4.18). Catalysed by 5-(carboxyamino)imidazole ribonucleotide synthase: PMT_0669.
- 5-Carboxyamino-1-(5-phospho-D-ribosyl)imidazole <=> 1-(5-Phospho-D-ribosyl)-5-amino-4-imidazolecarboxylate (R07405, EC 5.4.99.18). Catalysed by 5-(carboxyamino)imidazole ribonucleotide mutase: PMT_2038.
- 1-(5-Phospho-D-ribosyl)-5-amino-4-imidazolecarboxylate <=> 1-(5'-Phosphoribosyl)-5-amino-4-(N-succinocarboxamide)-imidazole. ATP + 1-(5-Phospho-D-ribosyl)-5-amino-4-imidazolecarboxylate + L-Aspartate <=> ADP + Orthophosphate + 1-(5'-Phosphoribosyl)-5-amino-4-(N-succinocarboxamide)-imidazole (R04591, EC 6.3.2.6). Catalysed by phosphoribosylaminoimidazole-succinocarboxamide synthase: PMT_1414.
- 1-(5'-Phosphoribosyl)-5-amino-4-(N-succinocarboxamide)-imidazole <=> 1-(5'-Phosphoribosyl)-5-amino-4-imidazolecarboxamide. 1-(5'-Phosphoribosyl)-5-amino-4-(N-succinocarboxamide)-imidazole <=> Fumarate + 1-(5'-Phosphoribosyl)-5-amino-4-imidazolecarboxamide (R04559, EC 4.3.2.2). Catalysed by adenylosuccinate lyase: PMT_1484.
- 1-(5'-Phosphoribosyl)-5-amino-4-imidazolecarboxamide <=> 1-(5'-Phosphoribosyl)-5-formamido-4-imidazolecarboxamide. 10-Formyltetrahydrofolate + 1-(5'-Phosphoribosyl)-5-amino-4-imidazolecarboxamide <=> Tetrahydrofolate + 1-(5'-Phosphoribosyl)-5-formamido-4-imidazolecarboxamide (R04560, EC 2.1.2.3). Catalysed by phosphoribosylaminoimidazolecarboxamide formyltransferase / IMP cyclohydrolase: PMT_1857.
- 5'-Phosphoribosylglycinamide <=> 5'-Phosphoribosyl-N-formylglycinamide. Formate + ATP + 5'-Phosphoribosylglycinamide <=> ADP + Orthophosphate + 5'-Phosphoribosyl-N-formylglycinamide (R06974, EC 6.3.1.21). Catalysed by phosphoribosylglycinamide formyltransferase 2: PMT_2267.
- Chlorophyllide <=> Protochlorophyllide. Chlorophyllide + NADP+ <=> Protochlorophyllide + NADPH + H+ (R03845, EC 1.3.1.33). Catalysed by protochlorophyllide reductase: PMT_0480, PMT_0871, PMT_1218.
- Chlorophyllide <=> Protochlorophyllide. Chlorophyllide + Oxidized ferredoxin + 2 ADP + 2 Orthophosphate <=> Protochlorophyllide + Reduced ferredoxin + 2 ATP + 2 H2O (R06282, EC 1.3.7.7). Catalysed by light-independent protochlorophyllide reductase subunit L: PMT_1217; light-independent protochlorophyllide reductase subunit N: PMT_1215; light-independent protochlorophyllide reductase subunit B: PMT_1216.
- Chlorophyllide <=> Chlorophyll a. Chlorophyllide + Phytyl diphosphate <=> Chlorophyll a + Diphosphate (R06284, EC 2.5.1.62). Catalysed by chlorophyll/bacteriochlorophyll a synthase: PMT_0272.
- Chlorophyllide b <=> Chlorophyll b. Chlorophyllide b + Phytyl diphosphate <=> Chlorophyll b + Diphosphate (R09067, EC 2.5.1.62). Catalysed by chlorophyll/bacteriochlorophyll a synthase: PMT_0272.
- Bacteriochlorophyllide a <=> Geranylgeranyl bacteriochlorophyllide a. Geranylgeranyl diphosphate + Bacteriochlorophyllide a <=> Geranylgeranyl bacteriochlorophyllide a + Diphosphate (R11514, EC 2.5.1.133). Catalysed by chlorophyll/bacteriochlorophyll a synthase: PMT_0272.
- Divinyl chlorophyllide a <=> Divinylprotochlorophyllide. Divinyl chlorophyllide a + NADP+ <=> Divinylprotochlorophyllide + NADPH + H+ (R06286, EC 1.3.1.33). Catalysed by protochlorophyllide reductase: PMT_0480, PMT_0871, PMT_1218.
- Bacteriochlorophyll a <=> Geranylgeranyl bacteriochlorophyllide a. Bacteriochlorophyll a + 3 NADP+ <=> Geranylgeranyl bacteriochlorophyllide a + 3 NADPH + 3 H+ (R11226, EC 1.3.1.111). Catalysed by geranylgeranyl diphosphate/geranylgeranyl-bacteriochlorophyllide a reductase: PMT_0577.
- UDP-glucose <=> D-Glucose 1-phosphate. UTP + D-Glucose 1-phosphate <=> Diphosphate + UDP-glucose (R00289, EC 2.7.7.9). Catalysed by UTP---glucose-1-phosphate uridylyltransferase: PMT_2012.
- D-Fructose <=> D-Fructose 6-phosphate. ATP + D-Fructose <=> ADP + D-Fructose 6-phosphate (R00760, EC 2.7.1.4). Catalysed by fructokinase: PMT_0136.
- UDP-glucose <=> Sucrose 6'-phosphate. UDP-glucose + D-Fructose 6-phosphate <=> UDP + Sucrose 6'-phosphate (R00766, EC 2.4.1.14). Catalysed by sucrose-phosphate synthase: PMT_2268.
- Links UDP-glucose and UDP-6-sulfoquinovose. UDP-glucose + Sulfite <=> UDP-6-sulfoquinovose + H2O (R05775, EC 3.13.1.1). Catalysed by UDP-sulfoquinovose synthase: PMT_0050.
- Prephytoene diphosphate <=> all-trans-Phytoene + Diphosphate (R07270, EC 2.5.1.32). Catalysed by 15-cis-phytoene synthase: PMT_2003.
- Enzyme N6-(dihydrolipoyl)lysine + NAD+ <=> Enzyme N6-(lipoyl)lysine + NADH + H+ (R07618, EC 1.8.1.4). Catalysed by dihydrolipoyl dehydrogenase: PMT_0335.

Other genes on the map
- PMT_1995: fatty acid/phospholipid synthesis protein PlsX [K03621; EC 2.3.1.274]

Modules complete in this genome
- Lysine biosynthesis, DAP aminotransferase pathway, aspartate => lysine (M00527)
- Valine/isoleucine biosynthesis, pyruvate => valine / 2-oxobutanoate => isoleucine (M00019)
- Cysteine biosynthesis, serine => cysteine (M00021)
- Threonine biosynthesis, aspartate => homoserine => threonine (M00018)
- Heme biosynthesis, plants and bacteria, glutamate => heme (M00121)
- Lycopene biosynthesis, geranylgeranyl-PP => lycopene (M00097)
- Leucine biosynthesis, 2-oxoisovalerate => 2-oxoisocaproate (M00432)
- dTDP-L-Rha biosynthesis, Glc-1P => dTDP-L-Rha (M00793)
- Zeaxanthin biosynthesis, lycopene => beta-carotene => zeaxanthin (M01045)
